Cardiolipin Biosynthesis CL(22:5(7Z,10Z,13Z,16Z,19Z)/22:6(4Z,7Z,10Z,13Z,16Z,19Z)/22:6(4Z,7Z,10Z,13Z,16Z,19Z)/18:2(9Z,12Z)) (SMP0030152, PW031030)

Organism: Homo sapiens
Category: Metabolic

Steps:
1. NADH + Dihydroxyacetone phosphate + Hydrogen Ion => NAD + Glycerol 3-phosphate; catalyst: Glycerol-3-phosphate dehydrogenase [NAD(+)], cytoplasmic (GPD1)
2. Clupanodonoyl-CoA + Glycerol 3-phosphate => Coenzyme A + LPA(22:5(7Z,10Z,13Z,16Z,19Z)/0:0); catalyst: Glycerol-3-phosphate acyltransferase 1, mitochondrial (GPAM)
3. Docosahexaenoyl-CoA + LPA(22:5(7Z,10Z,13Z,16Z,19Z)/0:0) => Coenzyme A + PA(22:5(7Z,10Z,13Z,16Z,19Z)/22:6(4Z,7Z,10Z,13Z,16Z,19Z)); catalyst: 1-acyl-sn-glycerol-3-phosphate acyltransferase epsilon (AGPAT5)
4. Cytidine triphosphate + PA(22:5(7Z,10Z,13Z,16Z,19Z)/22:6(4Z,7Z,10Z,13Z,16Z,19Z)) => Pyrophosphate + CDP-DG(22:5(7Z,10Z,13Z,16Z,19Z)/22:6(4Z,7Z,10Z,13Z,16Z,19Z)); catalyst: Phosphatidate cytidylyltransferase 2 (CDS2); EC 2.7.7.41
5. CDP-DG(22:5(7Z,10Z,13Z,16Z,19Z)/22:6(4Z,7Z,10Z,13Z,16Z,19Z)) + Glycerol 3-phosphate => Cytidine monophosphate + PGP(22:5(7Z,10Z,13Z,16Z,19Z)/22:6(4Z,7Z,10Z,13Z,16Z,19Z)); catalyst: CDP-diacylglycerol--glycerol-3-phosphate 3-phosphatidyltransferase, mitochondrial (PGS1); EC 2.7.8.5
6. Water + PGP(22:5(7Z,10Z,13Z,16Z,19Z)/22:6(4Z,7Z,10Z,13Z,16Z,19Z)) => Phosphate + PG(22:5(7Z,10Z,13Z,16Z,19Z)/22:6(4Z,7Z,10Z,13Z,16Z,19Z)); catalyst: Phosphatidylglycerophosphatase and protein-tyrosine phosphatase 1 (PTPMT1)
7. CDP-DG(22:6(4Z,7Z,10Z,13Z,16Z,19Z)/18:2(9Z,12Z)) + PG(22:5(7Z,10Z,13Z,16Z,19Z)/22:6(4Z,7Z,10Z,13Z,16Z,19Z)) => Cytidine monophosphate + CL(22:5(7Z,10Z,13Z,16Z,19Z)/22:6(4Z,7Z,10Z,13Z,16Z,19Z)/22:6(4Z,7Z,10Z,13Z,16Z,19Z)/18:2(9Z,12Z)); catalyst: Cardiolipin synthase (CRLS1)

Linked pathways:
Glycolysis via Dihydroxyacetone phosphate

Proteins:
Phosphatidate cytidylyltransferase 2 (CDS2, O95674); Cardiolipin synthase (CRLS1, Q9UJA2); CDP-diacylglycerol--glycerol-3-phosphate 3-phosphatidyltransferase, mitochondrial (PGS1, Q32NB8); Glycerol-3-phosphate acyltransferase 1, mitochondrial (GPAM, Q9HCL2); Glycerol-3-phosphate dehydrogenase [NAD(+)], cytoplasmic (GPD1, P21695); Phosphatidylglycerophosphatase and protein-tyrosine phosphatase 1 (PTPMT1, Q8WUK0); 1-acyl-sn-glycerol-3-phosphate acyltransferase epsilon (AGPAT5, Q9NUQ2)

Metabolites:
CDP-DG(22:5(7Z,10Z,13Z,16Z,19Z)/22:6(4Z,7Z,10Z,13Z,16Z,19Z)); CDP-DG(22:6(4Z,7Z,10Z,13Z,16Z,19Z)/18:2(9Z,12Z)); CL(22:5(7Z,10Z,13Z,16Z,19Z)/22:6(4Z,7Z,10Z,13Z,16Z,19Z)/22:6(4Z,7Z,10Z,13Z,16Z,19Z)/18:2(9Z,12Z)); Clupanodonoyl-CoA; Coenzyme A; Cytidine monophosphate; Cytidine triphosphate; Dihydroxyacetone phosphate; Docosahexaenoyl-CoA; Glycerol 3-phosphate; Hydrogen Ion; LPA(22:5(7Z,10Z,13Z,16Z,19Z)/0:0); NAD; NADH; PA(22:5(7Z,10Z,13Z,16Z,19Z)/22:6(4Z,7Z,10Z,13Z,16Z,19Z)); PG(22:5(7Z,10Z,13Z,16Z,19Z)/22:6(4Z,7Z,10Z,13Z,16Z,19Z)); PGP(22:5(7Z,10Z,13Z,16Z,19Z)/22:6(4Z,7Z,10Z,13Z,16Z,19Z)); Phosphate; Pyrophosphate; Water

Summary:
Cardiolipin (CL) is an important component of the inner mitochondrial membrane where it constitutes about 20% of the total lipid composition. It is essential for the optimal function of numerous enzymes that are involved in mitochondrial energy metabolism. (Wikipedia) Cardiolipin biosynthesis occurs mainly in the mitochondria, but there also exists an alternative synthesis route for CDP-diacylglycerol that takes place in the endoplasmic reticulum. This second route may supplement this pathway. All membrane-localized enzymes are coloured dark green in the image. First, dihydroxyacetone phosphate (or glycerone phosphate) from glycolysis is used by the cytosolic enzyme glycerol-3-phosphate dehydrogenase [NAD(+)] to synthesize sn-glycerol 3-phosphate. Second, the mitochondrial outer membrane enzyme glycerol-3-phosphate acyltransferase esterifies an acyl-group to the sn-1 position of sn-glycerol 3-phosphate to form 1-acyl-sn-glycerol 3-phosphate (lysophosphatidic acid or LPA). Third, the enzyme 1-acyl-sn-glycerol-3-phosphate acyltransferase converts LPA into phosphatidic acid (PA or 1,2-diacyl-sn-glycerol 3-phosphate) by esterifying an acyl-group to the sn-2 position of the glycerol backbone. PA is then transferred to the inner mitochondrial membrane to continue cardiolipin synthesis. Fourth, magnesium-dependent phosphatidate cytidylyltransferase catalyzes the conversion of PA into CDP-diacylglycerol. Fifth, CDP-diacylglycerol--glycerol-3-phosphate 3-phosphatidyltransferase synthesizes phosphatidylglycerophosphate (PGP). Sixth, phosphatidylglycerophosphatase and protein-tyrosine phosphatase dephosphorylates PGP to form phosphatidylglycerol (PG). Last, cardiolipin synthase catalyzes the synthesis of cardiolipin by transferring a phosphatidyl group from a second CDP-diacylglycerol to PG. It requires a divalent metal cation cofactor.

References:
PMID 16678169, PMID 21173190, PMID 22409430, PMID 18238778, PMID 16460752, PMID 24549054, PMID 7772607, PMID 14702039, PMID 17974005